filtered-Reactions.tbl (DriesClose/Validation-PaRMMoSaHN): backdoor pathway of androgen biosynthesis
Organism: an organism or community that the file does not name
14 reactions and 5 genes.

1. Testosterone:NADP+ 17-oxidoreductase (rxn01338_c0), EC 1.1.1.64
   NADP + Testosterone <=> H+ + NADPH + Androstenedione  (cytosol)
   Genes: MAHDIM_01965 or MAHDIM_02315 or MAHDIM_07010 or MAHDIM_10890
   KEGG R01838; MetaNetX MNXR107199

2. 5alpha-pregnane-3,20-dione:NADP+ 5-oxidoreductase (rxn01583_c0), EC 1.3.1.22, 1.3.1.4, 1.3.1.30
   H+ + NADPH + Progesterone => NADP + 5alpha-Pregnane-3,20-dione  (cytosol)
   Genes: MAHDIM_03265
   KEGG R02208; MetaNetX MNXR107374

3. 3alpha-hydroxy-5alpha-pregnan-20-one:NADP+ 3-oxidoreductase(A-specific) (rxn14124_c0), EC 1.1.1.213
   H+ + NADPH + 5alpha-Pregnane-3,20-dione <=> NADP + 3-alpha-OH DHP  (cytosol)
   Genes: MAHDIM_01965
   KEGG R07138, R08957; MetaNetX MNXR110839

4. Androsterone:NAD+ oxidoreductase (rxn01793_c0), EC 1.1.1.213
   NAD + Androsterone <=> H+ + NADH + Androstanedione  (cytosol)
   Genes: MAHDIM_01965
   KEGG R02476; MetaNetX MNXR107533

5. Androsterone:NADP+ oxidoreductase (rxn01794_c0), EC 1.1.1.213
   NADP + Androsterone <=> H+ + NADPH + Androstanedione  (cytosol)
   Genes: MAHDIM_01965
   KEGG R02477; MetaNetX MNXR107534

6. 5alpha-cholestan-3-one:NADP+ delta4-oxidoreductase (rxn01901_c0), EC 1.3.1.22, 1.3.1.4, 1.3.1.30
   H+ + NADPH + Cholestenone => NADP + 5alpha-Cholestan-3-one  (cytosol)
   Genes: MAHDIM_03265
   KEGG R02610; MetaNetX MNXR107614

7. 4,5alpha-dihydrocortisone:NADP+ delta4-oxidoreductase (rxn02069_c0), EC 1.3.1.22, 1.3.1.4, 1.3.1.30
   H+ + NADPH + Cortisone => NADP + 4,5alpha-Dihydrocortisone  (cytosol)
   Genes: MAHDIM_03265
   KEGG R02892; MetaNetX MNXR107805

8. 3alpha,7alpha-Dihydroxy-5beta-cholestane:NAD+ oxidoreductase (B-specific) (rxn03292_c0), EC 1.1.1.213
   NAD + 5beta-Cholestane-3alpha,7alpha-diol <=> H+ + NADH + 7alpha-Hydroxy-5beta-cholestan-3-one  (cytosol)
   Genes: MAHDIM_01965
   KEGG R04818; MetaNetX MNXR109139

9. 3alpha,7alpha-Dihydroxy-5beta-cholestane:NADP+ oxidoreductase (B-specific) (rxn03293_c0), EC 1.1.1.213
   NADP + 5beta-Cholestane-3alpha,7alpha-diol <=> H+ + NADPH + 7alpha-Hydroxy-5beta-cholestan-3-one  (cytosol)
   Genes: MAHDIM_01965
   KEGG R04819; MetaNetX MNXR109140

10. 3alpha,7alpha,12alpha-Trihydroxy-5beta-cholestane:NAD+ oxidoreductase (B-specific) (rxn03295_c0), EC 1.1.1.213
   NAD + 3alpha,7alpha,12alpha-Trihydroxycoprostane <=> H+ + NADH + 7alpha,12alpha-Dihydroxy-5beta-cholestan-3-one  (cytosol)
   Genes: MAHDIM_01965
   KEGG R04824; MetaNetX MNXR109142

11. 3alpha,7alpha,12alpha-Trihydroxy-5beta-cholestane:NADP+ oxidoreductase (B-specific) (rxn03296_c0), EC 1.1.1.213
   NADP + 3alpha,7alpha,12alpha-Trihydroxycoprostane <=> H+ + NADPH + 7alpha,12alpha-Dihydroxy-5beta-cholestan-3-one  (cytosol)
   Genes: MAHDIM_01965
   KEGG R04825; MetaNetX MNXR109143

12. 5alpha-Dihydrodeoxycorticosterone:NADP+ 5-oxidoreductase (rxn14322_c0), EC 1.3.1.22, 1.3.1.4, 1.3.1.30
   H+ + NADPH + DOC => NADP + Allopregnane-21-ol-3,20-dione  (cytosol)
   Genes: MAHDIM_03265
   KEGG R08954; MetaNetX MNXR112444

13. 3alpha,21-dihydroxy-5alpha-pregnan-20-one:NADP+ 3-oxidoreductase(A-specific) (rxn14176_c0), EC 1.1.1.213
   H+ + NADPH + Allopregnane-21-ol-3,20-dione <=> NADP + 5-alpha-THDOC  (cytosol)
   Genes: MAHDIM_01965
   KEGG R08955; MetaNetX MNXR112445

14. 5alpha-pregnane-3alpha,20alpha-diol:NADP+ oxidoreductase(A-specific) (rxn14375_c0), EC 1.1.1.213
   H+ + NADPH + Allopregnan-20alpha-ol-3-one <=> NADP + Allopregnane-3alpha,20alpha-diol  (cytosol)
   Genes: MAHDIM_01965
   KEGG R08960; MetaNetX MNXR112449